One subsystem of MEint4252 (celawson87/reverseEcology), a genome-scale metabolic model of an organism or community that the file does not name: 12 reactions and 19 genes.
The model file names no subsystems; reactions are grouped by the subsystem or pathway that their identifiers have in BiGG, VMH, KEGG or MetaCyc, so a group may be only a fragment of its pathway.

- L-Homoserine + NADP <=> H+ + L-Aspartate4-semialdehyde + NADPH in the cytosol. L-Homoserine:NADP+ oxidoreductase (EC 1.1.1.3), encoded by MEint4252_CDS_1177.
- L-Homoserine + NAD <=> H+ + NADH + L-Aspartate4-semialdehyde in the cytosol. L-Homoserine:NAD+ oxidoreductase (EC 1.1.1.3), encoded by MEint4252_CDS_1177.
- 3-Phosphoglycerate + NAD <=> H+ + NADH + 3-Phosphonooxypyruvate in the cytosol. 3-Phospho-D-glycerate:NAD+ 2-oxidoreductase (EC 1.1.1.95), encoded by MEint4252_CDS_1272 or MEint4252_CDS_2016 or MEint4252_CDS_920 or MEint4252_CDS_1360.
- phosphoserine + 2-Oxoglutarate <=> 3-Phosphonooxypyruvate + L-Glutamate in the cytosol. 3-Phosphoserine:2-oxoglutarate aminotransferase (EC 2.6.1.52), encoded by MEint4252_CDS_1170.
- L-Homoserine + ATP <=> ADP + O-Phospho-L-homoserine in the cytosol. ATP:L-homoserine O-phosphotransferase (EC 2.7.1.39), encoded by MEint4252_CDS_1175.
- H2O + O-Phospho-L-homoserine => L-Threonine + Phosphate + H+ in the cytosol. O-Phospho-L-homoserine phospho-lyase (adding water) (EC 4.2.3.1, 4.2.99.2), encoded by MEint4252_CDS_1176.
- L-Aspartate + ATP + H+ <=> ADP + 4-Phospho-L-aspartate in the cytosol. ATP:L-aspartate 4-phosphotransferase (EC 2.7.2.4), encoded by MEint4252_CDS_1753.
- phosphoserine + H2O => Phosphate + L-Serine + H+ in the cytosol. L-O-Phosphoserine phosphohydrolase (EC 3.1.3.3), encoded by MEint4252_CDS_2141 or MEint4252_CDS_1440.
- H2O + 5-10-Methylenetetrahydrofolate + Glycine <=> L-Serine + Tetrahydrofolate in the cytosol. 5,10-Methylenetetrahydrofolate:glycine hydroxymethyltransferase (EC 2.1.2.1), encoded by MEint4252_CDS_2047.
- S-Aminomethyldihydrolipoylprotein + Tetrahydrofolate => 5-10-Methylenetetrahydrofolate + NH3 + Dihydrolipolprotein in the cytosol. S-aminomethyldihydrolipoylprotein:(6S)-tetrahydrofolate (EC 2.1.2.10), encoded by MEint4252_CDS_2166 and MEint4252_CDS_1933.
- Dihydrolipolprotein + NAD <=> Lipoylprotein + H+ + NADH in the cytosol. dihydrolipoylprotein:NAD+ oxidoreductase (EC 1.8.1.4), encoded by (MEint4252_CDS_2166 and (MEint4252_CDS_1559 or MEint4252_CDS_1525) and (MEint4252_CDS_1560 or MEint4252_CDS_1526)) or (MEint4252_CDS_2166 and MEint4252_CDS_2171).
- Lipoylprotein + H+ + Glycine => S-Aminomethyldihydrolipoylprotein + CO2 in the cytosol. glycine:lipoylprotein oxidoreductase (decarboxylating and (EC 1.4.4.2), encoded by (MEint4252_CDS_1559 or MEint4252_CDS_1525) or MEint4252_CDS_2171 or (MEint4252_CDS_1560 or MEint4252_CDS_1526).

Genes: MEint4252_CDS_1177, MEint4252_CDS_1272, MEint4252_CDS_2016, MEint4252_CDS_920, MEint4252_CDS_1360, MEint4252_CDS_1559, MEint4252_CDS_1525, MEint4252_CDS_2171, MEint4252_CDS_1560, MEint4252_CDS_1526, MEint4252_CDS_1176, MEint4252_CDS_1170, MEint4252_CDS_1175, MEint4252_CDS_2047, MEint4252_CDS_1753, MEint4252_CDS_2166, MEint4252_CDS_1933, MEint4252_CDS_2141, MEint4252_CDS_1440

Subsystem: Glycine, serine and threonine metabolism